Model Exported from COBRA Toolbox (emilpaulitz/PCM): THF biosynthesis
Organism: an organism or community that the file does not name
10 reactions and 5 genes.

1. Folylpolyglutamate synthase, second glutamate (R00942), EC 6.3.2.17
   Adenosine 5-triphosphate + Glutamate + 2 H+, proton + 5,6,7,8-Tetrahydrofolate + 0.44695 prot_standard => Adenosine 5-diphosphate + Orthophosphate + THF-L-glutamate; Tetrahydropteroyldiglutamate;  (chloroplast)

2. Folylpolyglutamate synthase, second glutamate (reversible) (R00942_REV), EC 6.3.2.17
   Adenosine 5-diphosphate + Orthophosphate + THF-L-glutamate; Tetrahydropteroyldiglutamate; + 0.44695 prot_standard => Adenosine 5-triphosphate + Glutamate + 2 H+, proton + 5,6,7,8-Tetrahydrofolate  (chloroplast)

3. Folylpolyglutamate synthase, third glutamate (R04241), EC 6.3.2.17
   Adenosine 5-triphosphate + Glutamate + THF-L-glutamate; Tetrahydropteroyldiglutamate; + 0.44695 prot_standard => Adenosine 5-diphosphate + Orthophosphate + Tetrahydropteroyltri-L-glutamate  (chloroplast)

4. Folylpolyglutamate synthase, third glutamate (reversible) (R04241_REV), EC 6.3.2.17
   Adenosine 5-diphosphate + Orthophosphate + Tetrahydropteroyltri-L-glutamate + 0.44695 prot_standard => Adenosine 5-triphosphate + Glutamate + THF-L-glutamate; Tetrahydropteroyldiglutamate;  (chloroplast)

5. chorismate:L-glutamine aminotransferase; 2.6.1.85 (R01716)
   Glutamine + H+, proton + Chorismate + 10.8962 prot_G00557 => Glutamate + 4-Amino-4-deoxychorismate  (chloroplast)
   Genes: ATIshikawa_2G28230

6. 4-amino-4-deoxychorismate pyruvate-lyase; 4.1.3.38 (R05553_EXP_1)
   4-Amino-4-deoxychorismate + 2.10817 prot_A0A1I9LMN9 + 1.87393 prot_G00591 + 0.812345 prot_G01519 => Pyruvate + H+, proton + 4-Aminobenzoate; p-ABA  (chloroplast)
   Genes: ATIshikawa_2G28970 and ATIshikawa_5G56350 and At3g55870

7. p-ABA transporter, precursor for THF production (Tr_pABA)
   4-Aminobenzoate; p-ABA [chloroplast] => 4-Aminobenzoate; p-ABA [cytosol] + THF biosynthesis ex-/import constraint [chloroplast]
   Note: 10.1111/j.1399-3054.2006.00587.x

8. Tr_THF
   5,6,7,8-Tetrahydrofolate [cytosol] + THF biosynthesis ex-/import constraint [chloroplast] => 5,6,7,8-Tetrahydrofolate [chloroplast]
   Note: 10.1111/j.1399-3054.2006.00587.x

9. Tr_THF (reversible) (Tr_THF_REV)
   5,6,7,8-Tetrahydrofolate [chloroplast] => 5,6,7,8-Tetrahydrofolate [cytosol] + THF biosynthesis ex-/import constraint [chloroplast]
   Note: 10.1111/j.1399-3054.2006.00587.x

10. 4-amino-4-deoxychorismate pyruvate-lyase; 4.1.3.38 (R05553_EXP_2)
   4-Amino-4-deoxychorismate + 1.87393 prot_G00591 + 0.812345 prot_G01519 + 2.12222 prot_P32068 => Pyruvate + H+, proton + 4-Aminobenzoate; p-ABA  (chloroplast)
   Genes: ATIshikawa_2G28970 and ATIshikawa_5G56350 and At5g05730